Transport in Limosilactobacillus fermentum ATCC 14931
Subsystem of Lactobacillus fermentum ATCC 14931 (Tjmoutinho/Lactobacillus), a genome-scale metabolic model of Limosilactobacillus fermentum ATCC 14931. It holds 83 reactions and 58 genes.
The model file names no subsystems; reactions are grouped by the subsystem or pathway that their identifiers have in BiGG, VMH, KEGG or MetaCyc, so a group may be only a fragment of its pathway.

- 2 H+ [cytosol] + H2 [cytosol] + Ubiquinone-8 [cytosol] → 2 H+ [extracellular] + Ubiquinol-8 [cytosol]. hydrogenase (ubiquinone-8: 2 protons) (EC 1.18.99.1), encoded by 525325_._3_._peg_._1682.
- H2O [cytosol] + ATP [cytosol] + L-methionine R-oxide [extracellular] → ADP [cytosol] + Phosphate [cytosol] + H+ [cytosol] + L-methionine R-oxide [cytosol]. L-methionine R-oxide transport via ABC system, encoded by (525325_._3_._peg_._1508 or 525325_._3_._peg_._477 or 525325_._3_._peg_._708) and 525325_._3_._peg_._710.
- H2O [cytosol] + ATP [cytosol] + Pb [cytosol] → ADP [cytosol] + Phosphate [cytosol] + H+ [cytosol] + Pb [extracellular]. Lead (Pb+2) ABC transporter, encoded by 525325_._3_._peg_._216 or 525325_._3_._peg_._217 or 525325_._3_._peg_._218 or 525325_._3_._peg_._630.
- Glycine [extracellular] + H+ [extracellular] ⇌ Glycine [cytosol] + H+ [cytosol]. glycine transport in/out via proton symport (EC 2.A.3.1.-), encoded by 525325_._3_._peg_._1333 or 525325_._3_._peg_._726.
- Phosphoenolpyruvate [cytosol] + Salicin [extracellular] ⇌ Pyruvate [cytosol] + Salicin-6P [cytosol]. salicin transport via PEP:Pyr PTS, encoded by 525325_._3_._peg_._1633 or 525325_._3_._peg_._185.
- Phosphoenolpyruvate [cytosol] + GLUM [extracellular] ⇌ Pyruvate [cytosol] + D-Glucosamine phosphate [cytosol]. D-glucosamine transport via PEP:Pyr PTS, encoded by 525325_._3_._peg_._1633 or 525325_._3_._peg_._185.
- Phosphoenolpyruvate [cytosol] + D-Fructose [extracellular] ⇌ Pyruvate [cytosol] + D-fructose-1-phosphate [cytosol]. D-fructose transport via PEP:Pyr PTS, encoded by 525325_._3_._peg_._1633 or 525325_._3_._peg_._185.
- Phosphoenolpyruvate [cytosol] + D-Mannitol [extracellular] ⇌ Pyruvate [cytosol] + D-mannitol-1-phosphate [cytosol]. mannitol transport via PEP:Pyr PTS, encoded by 525325_._3_._peg_._1633 or 525325_._3_._peg_._185.
- Phosphoenolpyruvate [cytosol] + Maltose [extracellular] ⇌ Pyruvate [cytosol] + maltose-6-phosphate [cytosol]. maltose transport via PEP:Pyr PTS, encoded by 525325_._3_._peg_._1633 or 525325_._3_._peg_._185.
- Phosphoenolpyruvate [cytosol] + Sucrose [extracellular] ⇌ Pyruvate [cytosol] + 6-Phosphosucrose [cytosol]. sucrose transport via PEP:Pyr PTS, encoded by (525325_._3_._peg_._1633 or 525325_._3_._peg_._185) and 525325_._3_._peg_._56 and 525325_._3_._peg_._56.
- Phosphoenolpyruvate [cytosol] + Dulcose [extracellular] ⇌ Pyruvate [cytosol] + Galactitol 1-phosphate [cytosol]. Galactitol transport via PEP:Pyr PTS, encoded by 525325_._3_._peg_._1633 or 525325_._3_._peg_._185.
- Phosphoenolpyruvate [cytosol] + N-Acetyl-D-glucosamine [extracellular] ⇌ Pyruvate [cytosol] + N-Acetyl-D-glucosamine 6-phosphate [cytosol]. N-Acetyl-D-glucosamine transport via PEP:Pyr PTS, encoded by 525325_._3_._peg_._1633 or 525325_._3_._peg_._185.
- Phosphoenolpyruvate [cytosol] + Ursin [extracellular] ⇌ Pyruvate [cytosol] + Arbutin-6P [cytosol]. arbutin transport via PEP:Pyr PTS, encoded by 525325_._3_._peg_._1633 or 525325_._3_._peg_._185.
- Phosphoenolpyruvate [cytosol] + Sorbitol [extracellular] ⇌ Pyruvate [cytosol] + Sorbitol 6-phosphate [cytosol]. D-sorbitol transport via PEP:Pyr PTS, encoded by 525325_._3_._peg_._1633 or 525325_._3_._peg_._185.
- Phosphoenolpyruvate [cytosol] + D-Mannose [extracellular] ⇌ Pyruvate [cytosol] + D-mannose-6-phosphate [cytosol]. D-mannose transport via PEP:Pyr PTS, encoded by 525325_._3_._peg_._849 or ((525325_._3_._peg_._1633 or 525325_._3_._peg_._185) and (525325_._3_._peg_._846 or 525325_._3_._peg_._847) and (525325_._3_._peg_._846 or 525325_._3_._peg_._847) and 525325_._3_._peg_._848).
- D-Glucose [extracellular] + Phosphoenolpyruvate [cytosol] ⇌ Pyruvate [cytosol] + D-glucose-6-phosphate [cytosol]. D-glucose transport via PEP:Pyr PTS, encoded by 525325_._3_._peg_._1633 or 525325_._3_._peg_._185.
- Phosphoenolpyruvate [cytosol] + TRHL [extracellular] ⇌ Pyruvate [cytosol] + Trehalose 6-phosphate [cytosol]. trehalose transport via PEP:Pyr PTS, encoded by 525325_._3_._peg_._1633 or 525325_._3_._peg_._185.
- Phosphoenolpyruvate [cytosol] + CELB [extracellular] ⇌ Pyruvate [cytosol] + cellobiose 6-phoshate [cytosol]. cellobiose transport via PEP:Pyr PTS, encoded by 525325_._3_._peg_._1222.
- H2O [cytosol] + ATP [cytosol] + Cd2+ [cytosol] → ADP [cytosol] + Phosphate [cytosol] + H+ [cytosol] + Cd2+ [extracellular]. Cadmium-translocating P-type ATPase (EC 3.6.3.3, 3.6.3.46, 3.A.3.-.-), encoded by 525325_._3_._peg_._216 or 525325_._3_._peg_._217 or 525325_._3_._peg_._218 or 525325_._3_._peg_._630.
- H2O [cytosol] → H2O [extracellular]. H2Ot5, no gene assigned.
- L-Glutamate [extracellular] + Na+ [extracellular] ⇌ L-Glutamate [cytosol] + Na+ [cytosol]. Na+/glutamate symport, encoded by 525325_._3_._peg_._4.
- H+ [extracellular] + Glycerol-3-phosphate [extracellular] ⇌ H+ [cytosol] + Glycerol-3-phosphate [cytosol]. glycerol-3-phosphate transport in via proton symport, encoded by 525325_._3_._peg_._198.
- H+ [extracellular] + GLCN [extracellular] ⇌ H+ [cytosol] + GLCN [cytosol]. D-gluconate transport via proton symport, reversible, encoded by 525325_._3_._peg_._1302.
- NH3 [extracellular] ⇌ NH3 [cytosol]. Ammonia transport via diffusion, encoded by 525325_._3_._peg_._236.
- L-Arginine [extracellular] + Ornithine [cytosol] ⇌ L-Arginine [cytosol] + Ornithine [extracellular]. arginine/ornithine antiporter, encoded by 525325_._3_._peg_._1080 or 525325_._3_._peg_._1711.
- H2O [cytosol] + ATP [cytosol] + Ni2+ [extracellular] → ADP [cytosol] + Phosphate [cytosol] + H+ [cytosol] + Ni2+ [cytosol]. nickel transport via ABC system (EC 3.6.3.24, 7.2.2.i), encoded by 525325_._3_._peg_._193.
- H2O [cytosol] + ATP [cytosol] + Fe2+ [extracellular] → ADP [cytosol] + Phosphate [cytosol] + H+ [cytosol] + Fe2+ [cytosol]. iron (II) transport via ABC system, encoded by 525325_._3_._peg_._1252.
- Nicotinamide ribonucleotide [extracellular] ⇌ Nicotinamide ribonucleotide [cytosol]. NMN permease, encoded by 525325_._3_._peg_._263.
- H2O [cytosol] + ATP [cytosol] + Phosphate [extracellular] ⇌ ADP [cytosol] + 2 Phosphate [cytosol] + H+ [cytosol]. phosphate-transporting ATPase (EC 3.6.3.27, 3.A.1.7.-, 7.3.2.1), encoded by (525325_._3_._peg_._1157 or 525325_._3_._peg_._1158 or 525325_._3_._peg_._1473) and 525325_._3_._peg_._1470 and 525325_._3_._peg_._1471 and 525325_._3_._peg_._1472.
- H2O [cytosol] + ATP [cytosol] + L-Methionine [extracellular] → ADP [cytosol] + Phosphate [cytosol] + L-Methionine [cytosol] + H+ [cytosol]. nonpolar-amino-acid-transporting ATPase (EC 3.6.3.22), encoded by (525325_._3_._peg_._1508 or 525325_._3_._peg_._477 or 525325_._3_._peg_._708) and 525325_._3_._peg_._710.
- 0.5 O2 [cytosol] + 2.5 H+ [cytosol] + Ubiquinol-8 [cytosol] → H2O [cytosol] + 2.5 H+ [extracellular] + Ubiquinone-8 [cytosol]. cytochrome oxidase bo3 (ubiquinol-8: 2.5 protons), encoded by 525325_._3_._peg_._1682 and 525325_._3_._peg_._1683.
- H2O [cytosol] + ATP [cytosol] + Zn2+ [extracellular] → ADP [cytosol] + Phosphate [cytosol] + Zn2+ [cytosol] + H+ [cytosol]. zinc transport via ABC system (EC 3.A.1.15.-, 7.2.2.s), encoded by 525325_._3_._peg_._1523.
- H+ [extracellular] + D-Serine [extracellular] ⇌ H+ [cytosol] + D-Serine [cytosol]. D-serine transport via proton symport (EC 2.A.3.1.-), encoded by 525325_._3_._peg_._1333 or 525325_._3_._peg_._726.
- L-Serine [extracellular] + H+ [extracellular] ⇌ L-Serine [cytosol] + H+ [cytosol]. SERt2 (EC 2.A.42.-.-), encoded by 525325_._3_._peg_._1333 or 525325_._3_._peg_._726.
- H2O [cytosol] + ATP [cytosol] + D-Methionine [extracellular] → ADP [cytosol] + Phosphate [cytosol] + H+ [cytosol] + D-Methionine [cytosol]. D-methionine transport via ABC system (EC 7.4.2.j), encoded by (525325_._3_._peg_._1508 or 525325_._3_._peg_._477 or 525325_._3_._peg_._708) and 525325_._3_._peg_._710.
- H+ [extracellular] + XAN [extracellular] ⇌ H+ [cytosol] + XAN [cytosol]. Xanthine ion-coupled transport (EC 2.A.40.-.-), encoded by 525325_._3_._peg_._1323 or 525325_._3_._peg_._226.
- H+ [extracellular] + Riboflavin [extracellular] ⇌ H+ [cytosol] + Riboflavin [cytosol]. riboflavin transport in via proton symport, encoded by 525325_._3_._peg_._1132.
- H+ [extracellular] + D-Alanine [extracellular] ⇌ H+ [cytosol] + D-Alanine [cytosol]. D-alanine transport via proton symport (EC 2.A.3.1.-), encoded by (525325_._3_._peg_._1333 or 525325_._3_._peg_._726) or (525325_._3_._peg_._1333 or 525325_._3_._peg_._726).
- H+ [extracellular] + Galactose [extracellular] ⇌ H+ [cytosol] + Galactose [cytosol]. D-galactose transport in via proton symport, encoded by 525325_._3_._peg_._184.
- L-Malate [extracellular] + Na+ [extracellular] ⇌ L-Malate [cytosol] + Na+ [cytosol]. Na+/malate symporter, encoded by 525325_._3_._peg_._65.
- H+ [extracellular] + L-Malate [extracellular] ⇌ H+ [cytosol] + L-Malate [cytosol]. Maltose permease MAL31 (EC 2.A.56.-.-), encoded by 525325_._3_._peg_._65.
- L-Lysine [extracellular] + H+ [extracellular] ⇌ L-Lysine [cytosol] + H+ [cytosol]. L-lysine reversible transport via proton symport, encoded by 525325_._3_._peg_._647 or 525325_._3_._peg_._92.
- H2O [cytosol] + ATP [cytosol] + fe3 [extracellular] → ADP [cytosol] + Phosphate [cytosol] + H+ [cytosol] + fe3 [cytosol]. ATP phosphohydrolase (ferric-ion-transporting) (EC 3.6.3.30, 7.2.2.e), no gene assigned.
- H+ [cytosol] + Na+ [extracellular] ⇌ H+ [extracellular] + Na+ [cytosol]. Proton sodium antiport, encoded by 525325_._3_._peg_._1509 or 525325_._3_._peg_._1563.
- 2 H+ [cytosol] + Nitrate [cytosol] + Menaquinol 8 [cytosol] ⇌ H2O [cytosol] + 2 H+ [extracellular] + Nitrite [cytosol] + Menaquinone 8 [cytosol]. Nitrate reductase (Menaquinol-8), encoded by 525325_._3_._peg_._1288 and 525325_._3_._peg_._1289 and 525325_._3_._peg_._1290.
- Mn2+ [extracellular] + H+ [extracellular] → Mn2+ [cytosol] + H+ [cytosol]. manganese transport in via proton symport (EC 2.A.55.-.-), encoded by 525325_._3_._peg_._638.
- Co2+ [cytosol] ⇌ Co2+ [extracellular]. cobalt transport in/out via permease (no H+), encoded by 525325_._3_._peg_._227.
- 2 H+ [cytosol] + Nitrate [cytosol] + Ubiquinol-8 [cytosol] → H2O [cytosol] + 2 H+ [extracellular] + Nitrite [cytosol] + Ubiquinone-8 [cytosol]. Nitrate reductase (Ubiquinol-8) (EC 1.7.99.4), encoded by 525325_._3_._peg_._1288 and 525325_._3_._peg_._1289 and 525325_._3_._peg_._1290.
- H2O [cytosol] + ATP [cytosol] + L-Methionine S-oxide [extracellular] → ADP [cytosol] + Phosphate [cytosol] + H+ [cytosol] + L-Methionine S-oxide [cytosol]. L-methionine S-oxide transport via ABC system, encoded by (525325_._3_._peg_._1508 or 525325_._3_._peg_._477 or 525325_._3_._peg_._708) and 525325_._3_._peg_._710.
- 2-Oxoglutarate [extracellular] + H+ [extracellular] ⇌ 2-Oxoglutarate [cytosol] + H+ [cytosol]. Transport of a-ketoglutarate, extracellular (EC 2.A.1.6.-), encoded by 525325_._3_._peg_._65 or 525325_._3_._peg_._1717.
- H2O [cytosol] + ATP [cytosol] + Hg2+ [cytosol] → ADP [cytosol] + Phosphate [cytosol] + H+ [cytosol] + Hg2+ [extracellular]. Mercury (Hg+2) ABC transporter, encoded by 525325_._3_._peg_._216 or 525325_._3_._peg_._217 or 525325_._3_._peg_._218 or 525325_._3_._peg_._630.
- 0.5 O2 [cytosol] + 2 H+ [cytosol] + Menaquinol 8 [cytosol] → H2O [cytosol] + 2 H+ [extracellular] + Menaquinone 8 [cytosol]. cytochrome oxidase bd (menaquinol-8: 2 protons), encoded by 525325_._3_._peg_._1682 or 525325_._3_._peg_._1683.
- H+ [extracellular] + HYXN [extracellular] ⇌ H+ [cytosol] + HYXN [cytosol]. Hypoxanthine ion-coupled transport, encoded by 525325_._3_._peg_._585.
- H2O [cytosol] + ATP [cytosol] + BIOT [extracellular] → ADP [cytosol] + Phosphate [cytosol] + H+ [cytosol] + BIOT [cytosol]. Biotin ABC transporter, encoded by 525325_._3_._peg_._772.
- O2 [extracellular] ⇌ O2 [cytosol]. O2 transport via diffusion, no gene assigned.
- H+ [extracellular] + Uracil [extracellular] ⇌ H+ [cytosol] + Uracil [cytosol]. Uracil permease (EC 2.A.40.-.-), encoded by 525325_._3_._peg_._881.
- H2O [cytosol] + ATP [cytosol] + L-Glutamine [extracellular] → ADP [cytosol] + Phosphate [cytosol] + L-Glutamine [cytosol] + H+ [cytosol]. ATP phosphohydrolase (polar-amino-acid-importing) (EC 3.6.3.21, 7.4.2.1), encoded by 525325_._3_._peg_._725.
- K+ [extracellular] ⇌ K+ [cytosol]. Potassium uptake (EC 1.A.1.-.-), encoded by 525325_._3_._peg_._952.
- H2O [cytosol] + ATP [cytosol] + Thiamin [extracellular] → ADP [cytosol] + Phosphate [cytosol] + H+ [cytosol] + Thiamin [cytosol]. thiamine transport via ABC system (EC 7.6.2.p), encoded by 525325_._3_._peg_._211 and 525325_._3_._peg_._212.
- CO2 [extracellular] ⇌ CO2 [cytosol]. CO2 transporter via diffusion, no gene assigned.
- Cl- [extracellular] → Cl- [cytosol]. chlorideion transport out via diffusion, no gene assigned.
- Sulfate [extracellular] + H+ [extracellular] → Sulfate [cytosol] + H+ [cytosol]. sulfate transport in via proton symport (EC 2.A.53.-.-), no gene assigned.
- H2O [cytosol] + ATP [cytosol] + Ala-Leu [extracellular] → ADP [cytosol] + Phosphate [cytosol] + H+ [cytosol] + Ala-Leu [cytosol]. oligopeptide-transporting ATPase (EC 3.6.3.23, 3.A.1.5.-), no gene assigned.
- L-Tryptophan [extracellular] + H+ [extracellular] → L-Tryptophan [cytosol] + H+ [cytosol]. L-tryptophan transport in via proton symport (EC 2.A.3.1.-), no gene assigned.
- H+ [extracellular] + Folate [extracellular] → H+ [cytosol] + Folate [cytosol]. folate transport via proton simport, no gene assigned.
- CoA [extracellular] → CoA [cytosol]. CoA transporter, no gene assigned.
- H+ [extracellular] + 4-Hydroxybenzoate [extracellular] → H+ [cytosol] + 4-Hydroxybenzoate [cytosol]. 4-Hydroxybenzoate transport via proton symport, no gene assigned.
- H+ [extracellular] + L-Isoleucine [extracellular] → H+ [cytosol] + L-Isoleucine [cytosol]. Branched chain amino acid:H+ symporter (Isoleucine), no gene assigned.
- Oxidized glutathione [extracellular] → Oxidized glutathione [cytosol]. oxidized glutathione irreversible uniport, no gene assigned.
- H+ [extracellular] + ocdca [extracellular] → H+ [cytosol] + ocdca [cytosol]. Octadecanoate transport via proton symport, no gene assigned.
- H2O [cytosol] + ATP [cytosol] + Heme [extracellular] → ADP [cytosol] + Phosphate [cytosol] + Heme [cytosol] + H+ [cytosol]. Heme transport via ABC system, no gene assigned.
- NAD [cytosol] + 2.8 H+ [extracellular] + 2-Demethylmenaquinol 8 [cytosol] → NADH [cytosol] + 3.8 H+ [cytosol] + 2-Demethylmenaquinone 8 [cytosol]. NADH dehydrogenase (demethylmenaquinone-8 & 2.8 protons) (EC 1.6.5.3), no gene assigned.
- H+ [extracellular] + L-Tyrosine [extracellular] → H+ [cytosol] + L-Tyrosine [cytosol]. TYRt6 (EC 2.A.3.1.-), no gene assigned.
- H2O [cytosol] + ATP [cytosol] + Spermidine [extracellular] → ADP [cytosol] + Phosphate [cytosol] + H+ [cytosol] + Spermidine [cytosol]. spermidine transport via ABC system (EC 3.6.3.31), no gene assigned.
- Menaquinone 7 [extracellular] → Menaquinone 7 [cytosol]. Menaquinone transport, no gene assigned.
- H+ [extracellular] + L-Valine [extracellular] → H+ [cytosol] + L-Valine [cytosol]. L-valine transport in via proton symport, no gene assigned.
- L-Phenylalanine [extracellular] + H+ [extracellular] → L-Phenylalanine [cytosol] + H+ [cytosol]. PHEt6 (EC 2.A.3.1.-), no gene assigned.
- H2O [cytosol] + ATP [cytosol] + H2S2O3 [extracellular] → ADP [cytosol] + Phosphate [cytosol] + H+ [cytosol] + H2S2O3 [cytosol]. thiosulfate transport via ABC system (EC 3.6.3.25, 7.3.2.d), no gene assigned.
- Ca2+ [extracellular] + H+ [cytosol] → Ca2+ [cytosol] + H+ [extracellular]. calcium transport in/out via proton antiporter (EC 2.A.19.-.-), no gene assigned.
- H2O [cytosol] + ATP [cytosol] + Cu2+ [extracellular] → ADP [cytosol] + Phosphate [cytosol] + Cu2+ [cytosol] + H+ [cytosol]. Copper transport via ABC system, encoded by 525325_._3_._peg_._216 or 525325_._3_._peg_._217 or 525325_._3_._peg_._218 or 525325_._3_._peg_._630.
- H2O [cytosol] + ATP [cytosol] + Cu2+ [cytosol] → ADP [cytosol] + Phosphate [cytosol] + Cu2+ [extracellular] + H+ [cytosol]. Copper-transporting ATPase (EC 3.6.3.-, 3.6.3.4, 3.A.3.-.-), encoded by 525325_._3_._peg_._216 or 525325_._3_._peg_._217 or 525325_._3_._peg_._218 or 525325_._3_._peg_._630.
- H2O [cytosol] + ATP [cytosol] + Mg [extracellular] → ADP [cytosol] + Phosphate [cytosol] + H+ [cytosol] + Mg [cytosol]. Mg2+-importing ATPase (EC 3.6.3.2, 7.2.2.m), no gene assigned.
- Mg [cytosol] ⇌ Mg [extracellular]. magnesium transport in/out via permease (no H+) (EC 1.A.35.-.-), encoded by 525325_._3_._peg_._227.

Genes: 525325_._3_._peg_._1682, 525325_._3_._peg_._1508, 525325_._3_._peg_._477, 525325_._3_._peg_._708, 525325_._3_._peg_._710, 525325_._3_._peg_._216, 525325_._3_._peg_._217, 525325_._3_._peg_._218, 525325_._3_._peg_._630, 525325_._3_._peg_._1333, 525325_._3_._peg_._726, 525325_._3_._peg_._1633, 525325_._3_._peg_._185, 525325_._3_._peg_._4, 525325_._3_._peg_._198, 525325_._3_._peg_._1302, 525325_._3_._peg_._236, 525325_._3_._peg_._1080, 525325_._3_._peg_._1711, 525325_._3_._peg_._193, 525325_._3_._peg_._1252, 525325_._3_._peg_._263, 525325_._3_._peg_._1157, 525325_._3_._peg_._1158, 525325_._3_._peg_._1473, 525325_._3_._peg_._1470, 525325_._3_._peg_._1471, 525325_._3_._peg_._1472, 525325_._3_._peg_._1683, 525325_._3_._peg_._1523, 525325_._3_._peg_._56, 525325_._3_._peg_._1323, 525325_._3_._peg_._226, 525325_._3_._peg_._1132, 525325_._3_._peg_._184, 525325_._3_._peg_._65, 525325_._3_._peg_._849, 525325_._3_._peg_._846, 525325_._3_._peg_._847, 525325_._3_._peg_._848, 525325_._3_._peg_._647, 525325_._3_._peg_._92, 525325_._3_._peg_._1509, 525325_._3_._peg_._1563, 525325_._3_._peg_._1288, 525325_._3_._peg_._1289, 525325_._3_._peg_._1290, 525325_._3_._peg_._638, 525325_._3_._peg_._227, 525325_._3_._peg_._1717, 525325_._3_._peg_._585, 525325_._3_._peg_._772, 525325_._3_._peg_._881, 525325_._3_._peg_._725, 525325_._3_._peg_._952, 525325_._3_._peg_._211, 525325_._3_._peg_._212, 525325_._3_._peg_._1222